One subsystem of 2702.331 (emmamglass/Gardnerella_Pangenome), a genome-scale metabolic model of Gardnerella vaginalis: 4 reactions and 1 gene.
The model file names no subsystems; reactions are grouped by the subsystem or pathway that their identifiers have in BiGG, VMH, KEGG or MetaCyc, so a group may be only a fragment of its pathway.
The model names genes by KEGG entries, such as lmoi:VV02_08280. These are probably homologs, not this organism's own genes.

reaction | equation | compartment | EC | gene rule | PMID
4-isopropenyl-7-methyloxepan-2-one lactonohydrolase | (4S,7R)-4-Isopropenyl-7-methyl-2-oxo-oxepanone + H2O -> (3S)-6-Hydroxy-3-isopropenyl-heptanoate + H+ | cytosol | 3.1.1.83 | lmoi:VV02_08280 | -
Monoterpene Epsilon-Lactone Hydrolase | (3S,6S)-6-Isopropenyl-3-methyl-2-oxo-oxepanone -> (5S)-6-Hydroxy-5-isopropenyl-2-methylhexanoate | cytosol | 3.1.1.83 | lmoi:VV02_08280 | -
Monoterpene Epsilon-Lactone Hydrolase | (4R,7R)-4-Isopropenyl-7-methyl-2-oxo-oxepanone -> (3R)-6-Hydroxy-3-isopropenyl-heptanoate | cytosol | 3.1.1.83 | lmoi:VV02_08280 | -
Isopropenylmethyloxepan-2-One Lactonohydrolase | (3S,6R)-6-Isopropenyl-3-methyl-2-oxo-oxepanone -> (5R)-6-Hydroxy-5-isopropenyl-2-methylhexanoate | cytosol | 3.1.1.83 | lmoi:VV02_08280 | -

Subsystem: Limonene and pinene degradation